# Phosphotransferase system (PTS) - Sphingopyxis sp. 113P3
KEGG pathway sphp02060
Organism: Sphingopyxis sp. 113P3 (Prokaryotes > Bacteria > Alphaproteobacteria > Sphingopyxis)
Projected from a reference pathway through KEGG orthologs, so not all of it need apply to this organism.
Class: Environmental Information Processing > Membrane transport

The phosphoenolpyruvate (PEP)-dependent phosphotransferase system (PTS) is a major mechanism used by bacteria for uptake of carbohydrates, particularly hexoses, hexitols, and disaccharides, where the source of energy is from PEP. The PTS consists of two general components, enzyme I (EI) and histidine phosphocarrier protein (HPr), and of membrane-bound sugar specific permeases (enzymes II). Each enzyme II (EII) complex consists of one or two hydrophobic integral membrane domains (domains C and D) and two hydrophilic domains (domains A and B). EII complexes may exist as distinct proteins or as a single multidomain protein. The PTS catalyzes the uptake of carbohydrates and their conversion into their respective phosphoesters during transport. There are four successive phosphoryl transfers in the PTS. Initial autophosphorylation of EI, using PEP as a substrate, is followed by transfer of the phosphoryl group from EI to HPr. EIIA catalyzes the self-phosphoryl transfer from HPr after which the phosphoryl group is transferred to histidine or cysteine residues of EIIB. The sugar is transported through the membrane-bound EIIC and is phosphorylated by the appropriate sugar-specific EIIB.

Interactions and regulation (reference wiring, genes placed by orthology):
* LH20_16830 [ptsH] activates LH20_16825 [manXa] by phosphorylation.
* LH20_16825 [manXa] is linked to D-Mannose 6-phosphate (relation type not given).
* D-Mannose is linked to LH20_16825 [manXa] (relation type not given).
* Nitrogen is linked to LH20_21005 [ptsN] (relation type not given).

Genes:
* LH20_16830: serine kinase [K02784]
* LH20_16825: PTS fructose transporter subunit IIA [K02793; EC 2.7.1.191]
* LH20_14375: peptidase [K08484; EC 2.7.3.9]
* LH20_21005: PTS lactose transporter subunit IIC [K02806; EC 2.7.1.-]
